Fatty acid biosynthesis in Synechococcus elongatus PCC 6301
Subsystem of KBase model GCF_000010065.1, a genome-scale metabolic model of Synechococcus elongatus PCC 6301. It holds 30 reactions and 9 genes.
The model file names no subsystems; reactions are grouped by the subsystem or pathway that their identifiers have in BiGG, VMH, KEGG or MetaCyc, so a group may be only a fragment of its pathway.

reaction | equation | compartment | EC | gene rule | PMID
rxn06672_c0: biotin-carboxyl-carrier-protein:carbon-dioxide ligase (ADP-forming) | ATP + H2CO3 + Holo-[carboxylase] ⇌ ADP + Phosphate + H+ + Carboxybiotin-carboxyl-carrier protein | cytosol | 6.3.4.14 | SYC_RS08225 and SYC_RS00905 | -
rxn05324_c0: Dodecanoyl-[acyl-carrier protein]:malonyl-CoA C-acyltransferase(decarboxylating, oxoacyl- and enoyl-reducing) | NADH + 2 H+ + (2E)-Dodecenoyl-[acp] → NAD + Dodecanoyl-ACP | cytosol | 1.3.1.9, 2.3.1.86 | SYC_RS07310 | -
rxn05345_c0: dodecanoyl-[acyl-carrier-protein]:malonyl-[acyl-carrier-protein] C-acyltransferase (decarboxylating) | Dodecanoyl-ACP + Malonyl-acyl-carrierprotein- → CO2 + 3-oxotetradecanoyl-acp + ACP | cytosol | 2.3.1.179, 2.3.1.180, 2.3.1.41 | SYC_RS00515 and SYC_RS05230 | -
rxn05342_c0: (3R)-3-Hydroxytetradecanoyl-[acyl-carrier-protein]:NADP+ oxidoreductase | NADP + HMA ⇌ NADPH + 3-oxotetradecanoyl-acp | cytosol | 1.1.1.100, 2.3.1.85, 2.3.1.86 | SYC_RS04445 | -
rxn05458_c0: [Acyl-carrier-protein] acetyltransferase | CoA + H+ + hexadecanoyl-acp ⇌ Palmitoyl-CoA + ACP | cytosol | - | SYC_RS00510 | -
rxn05465_c0: Malonyl-CoA:[acyl-carrier-protein] S-malonyltransferase | H+ + Malonyl-CoA + ACP ⇌ CoA + Malonyl-acyl-carrierprotein- | cytosol | 2.3.1.39, 2.3.1.85, 2.3.1.86 | SYC_RS00510 | -
rxn05346_c0: butyryl-[acyl-carrier protein]:malonyl-[acyl-carrier-protein] C-acyltransferase (decarboxylating) | Butyryl-ACP + Malonyl-acyl-carrierprotein- → CO2 + 3-Oxohexanoyl-[acp] + ACP | cytosol | 2.3.1.179, 2.3.1.180, 2.3.1.41 | SYC_RS00515 and SYC_RS05230 | -
rxn05337_c0: (3R)-3-Hydroxyhexanoyl-[acyl-carrier-protein]:NADP+ oxidoreductase | NADP + D-3-Hydroxyhexanoyl-[acp] ⇌ NADPH + 3-Oxohexanoyl-[acp] | cytosol | 1.1.1.100, 2.3.1.85, 2.3.1.86 | SYC_RS04445 | -
rxn05349_c0: acetyl-CoA:[acyl-carrier-protein] S-acetyltransferase | Acetyl-CoA + ACP ⇌ CoA + Acetyl-ACP | cytosol | 2.3.1.179, 2.3.1.180, 2.3.1.38 | SYC_RS00515 and SYC_RS05230 | -
rxn05347_c0: Acyl-[acyl-carrier-protein]:malonyl-[acyl-carrier-protein] C-acyltransferase (decarboxylating) | Malonyl-acyl-carrierprotein- + Acetyl-ACP → CO2 + Acetoacetyl-ACP + ACP | cytosol | 2.3.1.179, 2.3.1.180, 2.3.1.41 | SYC_RS00515 and SYC_RS05230 | -
rxn05339_c0: (3R)-3-Hydroxybutanoyl-[acyl-carrier protein]:NADP+ oxidoreductase | NADP + (R)-3-Hydroxybutanoyl-[acyl-carrier protein] ⇌ NADPH + Acetoacetyl-ACP | cytosol | 1.1.1.100, 2.3.1.85, 2.3.1.86 | SYC_RS04445 | -
rxn09436_c0: fatty-acyl-ACP synthase (n-C14:0ACP), mitochondrial | H2O + 2 NADP + CO2 + Myristoyl-ACP + ACP → 2 NADPH + 2 H+ + Dodecanoyl-ACP + Malonyl-acyl-carrierprotein- | cytosol | - | - | -
rxn05350_c0: hexanoyl-[acyl-carrier protein]:malonyl-[acyl-carrier-protein] C-acyltransferase (decarboxylating) | H+ + Hexanoyl-ACP + Malonyl-acyl-carrierprotein- → CO2 + 3-oxooctanoyl-acp + ACP | cytosol | 2.3.1.179, 2.3.1.180, 2.3.1.41 | SYC_RS00515 and SYC_RS05230 | -
rxn05341_c0: (3R)-3-Hydroxyoctanoyl-[acyl-carrier-protein]:NADP+ oxidoreductase | NADP + (R)-3-Hydroxyoctanoyl-[acyl-carrier protein] ⇌ NADPH + H+ + 3-oxooctanoyl-acp | cytosol | 1.1.1.100, 2.3.1.85, 2.3.1.86 | SYC_RS04445 | -
rxn05348_c0: Decanoyl-[acyl-carrier protein]:malonyl-[acyl-carrier-protein] C-acyltransferase (decarboxylating) | Decanoyl-ACP + Malonyl-acyl-carrierprotein- → CO2 + 3-oxododecanoyl-acp + ACP | cytosol | 2.3.1.179, 2.3.1.180, 2.3.1.41 | SYC_RS00515 and SYC_RS05230 | -
rxn05340_c0: (3R)-3-Hydroxydodecanoyl-[acyl-carrier-protein]:NADP+ oxidoreductase | NADP + D-3-Hydroxydodecanoyl-[acp] ⇌ NADPH + 3-oxododecanoyl-acp | cytosol | 1.1.1.100, 2.3.1.85, 2.3.1.86 | SYC_RS04445 | -
rxn05344_c0: Tetradecanoyl-[acyl-carrier protein]:malonyl-[acyl-carrier-protein] C-acyltransferase (decarboxylating) | Myristoyl-ACP + Malonyl-acyl-carrierprotein- → CO2 + 3-oxohexadecanoyl-acp + ACP | cytosol | 2.3.1.179, 2.3.1.180, 2.3.1.41 | SYC_RS00515 and SYC_RS05230 | -
rxn05336_c0: (3R)-3-Hydroxypalmitoyl-[acyl-carrier-protein]:NADP+ oxidoreductase | NADP + R-3-hydroxypalmitoyl-acyl-carrierprotein- ⇌ NADPH + 3-oxohexadecanoyl-acp | cytosol | 1.1.1.100, 2.3.1.85, 2.3.1.86 | SYC_RS04445 | -
rxn05343_c0: Octanoyl-[acyl-carrier protein]:malonyl-[acyl-carrier-protein] C-acyltransferase (decarboxylating) | Octanoyl-ACP + Malonyl-acyl-carrierprotein- → CO2 + 3-oxodecanoyl-acp + ACP | cytosol | 2.3.1.179, 2.3.1.180, 2.3.1.41 | SYC_RS00515 and SYC_RS05230 | -
rxn05338_c0: (3R)-3-Hydroxydecanoyl-[acyl-carrier-protein]:NADP+ oxidoreductase | NADP + (R)-3-Hydroxydecanoyl-[acyl-carrier protein] ⇌ NADPH + H+ + 3-oxodecanoyl-acp | cytosol | 1.1.1.100, 2.3.1.85, 2.3.1.86 | SYC_RS04445 | -
rxn05327_c0: Decanoyl-[acyl-carrier protein]:malonyl-CoA C-acyltransferase(decarboxylating, oxoacyl- and enoyl-reducing) | NADH + 2 H+ + (2E)-Decenoyl-[acp] → NAD + Decanoyl-ACP | cytosol | 1.3.1.9, 2.3.1.86 | SYC_RS07310 | -
rxn05322_c0: Butyryl-[acyl-carrier protein]:malonyl-CoA C-acyltransferase(decarboxylating, oxoacyl- and enoyl-reducing) | NADH + 2 H+ + But-2-enoyl-[acyl-carrier protein] → NAD + Butyryl-ACP | cytosol | 1.3.1.9, 2.3.1.86 | SYC_RS07310 | -
rxn07579_c0: rxn07579 | NADH + H+ + (2E)-Octadecenoyl-[acp] ⇌ NAD + Stearoyl-[acyl-carrier protein] | cytosol | 1.3.1.-, 1.3.1.9 | SYC_RS07310 | -
rxn09450_c0: fatty-acid--CoA ligase (hexadecenoate), peroxisomal | ATP + CoA + hexadecenoate → PPi + AMP + Hexadecenoyl-CoA | cytosol | - | SYC_RS03225 | -
rxn05325_c0: Octanoyl-[acyl-carrier protein]:malonyl-CoA C-acyltransferase(decarboxylating, oxoacyl- and enoyl-reducing) | NADH + H+ + (2E)-Octenoyl-[acp] → NAD + Octanoyl-ACP | cytosol | 1.3.1.9, 2.3.1.86 | SYC_RS07310 | -
rxn00947_c0: Palmitate:CoA ligase (AMP-forming) | ATP + CoA + Palmitate → PPi + AMP + H+ + Palmitoyl-CoA | cytosol | 6.2.1.3 | SYC_RS03225 | -
rxn00533_c0: Acetyl-CoA:carbon-dioxide ligase (ADP-forming) | ATP + Acetyl-CoA + H2CO3 ⇌ ADP + Phosphate + H+ + Malonyl-CoA | cytosol | 6.4.1.2 | SYC_RS00535 | -
rxn05328_c0: Hexadecanoyl-[acyl-carrier protein]:malonyl-CoA C-acyltransferase(decarboxylating, oxoacyl- and enoyl-reducing) | NADH + H+ + (2E)-Hexadecenoyl-[acp] → NAD + hexadecanoyl-acp | cytosol | 1.3.1.9, 2.3.1.86 | SYC_RS07310 | -
rxn05323_c0: Tetradecanoyl-[acyl-carrier protein]:malonyl-CoA C-acyltransferase(decarboxylating, oxoacyl- and enoyl-reducing) | NADH + 2 H+ + (2E)-Tetradecenoyl-[acp] → NAD + Myristoyl-ACP | cytosol | 1.3.1.9, 2.3.1.86 | SYC_RS07310 | -
rxn05326_c0: Hexanoyl-[acyl-carrier protein]:malonyl-CoA C-acyltransferase(decarboxylating, oxoacyl- and enoyl-reducing) | NADH + H+ + (2E)-Hexenoyl-[acp] → NAD + Hexanoyl-ACP | cytosol | 1.3.1.9, 2.3.1.86 | SYC_RS07310 | -

Genes: SYC_RS00515, SYC_RS05230, SYC_RS08225, SYC_RS00905, SYC_RS07310, SYC_RS00510, SYC_RS04445, SYC_RS03225, SYC_RS00535